De Novo Triacylglycerol Biosynthesis TG(20:0/20:4(8Z,11Z,14Z,17Z)/20:1(11Z)) (SMP0019393, PW020268)

Organism: Homo sapiens
Category: Metabolite Pathway / Metabolic

Description
A triglyceride (TG, triacylglycerol, TAG, or triacylglyceride) is an ester derived from glycerol and three fatty acids. Triglycerides are the main constituents of body fat in humans and other animals, as well as vegetable fat. They are also present in the blood to enable the bidirectional transference of adipose fat and blood glucose from the liver, and are a major component of human skin oils. (Wikipedia) De novo biosynthesis of triglycerides is also known as the phosphatidic acid pathway, and it is mainly associated with the liver and adipose tissue. All membrane-localized enzymes are coloured dark green in the image. First, dihydroxyacetone phosphate (or glycerone phosphate) from glycolysis is used by the cytosolic enzyme glycerol-3-phosphate dehydrogenase [NAD(+)] to synthesize sn-glycerol 3-phosphate. Second, the mitochondrial outer membrane enzyme glycerol-3-phosphate acyltransferase esterifies an acyl-group to the sn-1 position of sn-glycerol 3-phosphate to form 1-acyl-sn-glycerol 3-phosphate (lysophosphatidic acid or LPA). The next three steps are localized to the endoplasmic reticulum membrane. The enzyme 1-acyl-sn-glycerol-3-phosphate acyltransferase converts LPA into phosphatidic acid (1,2-diacyl-sn-glycerol 3-phosphate) by esterifying an acyl-group to the sn-2 position of the glycerol backbone. Next, magnesium-dependent phosphatidate phosphatase catalyzes the conversion of phosphatidic acid into diacylglycerol. Last, the enzyme diacylglycerol O-acyltransferase synthesizes triacylglycerol from diacylglycerol and a fatty acyl-CoA.

Reactions
1. NADH + Dihydroxyacetone phosphate + Hydrogen Ion => NAD + Glycerol 3-phosphate; catalysed by Glycerol-3-phosphate dehydrogenase [NAD(+)], cytoplasmic (GPD1)
2. Eicosanoyl-CoA + Glycerol 3-phosphate => Coenzyme A + LPA(20:0/0:0); catalysed by Glycerol-3-phosphate acyltransferase 1, mitochondrial (GPAM)
3. LPA(20:0/0:0) + Eicosatetraenoyl-CoA => Coenzyme A + PA(20:0/20:4(8Z,11Z,14Z,17Z)); catalysed by 1-acyl-sn-glycerol-3-phosphate acyltransferase alpha (AGPAT1)
4. PA(20:0/20:4(8Z,11Z,14Z,17Z)) + Water => DG(20:0/20:4(8Z,11Z,14Z,17Z)/0:0) + Phosphate; catalysed by Phosphatidate phosphatase LPIN1 (LPIN1)
5. Gondoyl-CoA + DG(20:0/20:4(8Z,11Z,14Z,17Z)/0:0) => Coenzyme A + TG(20:0/20:4(8Z,11Z,14Z,17Z)/20:1(11Z)); catalysed by Diacylglycerol O-acyltransferase 1 (DGAT1)

Linked pathways
Glycolysis via Dihydroxyacetone phosphate

Proteins
Glycerol-3-phosphate acyltransferase 1, mitochondrial (GPAM, Q9HCL2); Glycerol-3-phosphate dehydrogenase [NAD(+)], cytoplasmic (GPD1, P21695); 1-acyl-sn-glycerol-3-phosphate acyltransferase alpha (AGPAT1, Q99943); Diacylglycerol O-acyltransferase 1 (DGAT1, O75907); Phosphatidate phosphatase LPIN1 (LPIN1, Q14693)

Metabolites
Coenzyme A; DG(20:0/20:4(8Z,11Z,14Z,17Z)/0:0); Dihydroxyacetone phosphate; Eicosanoyl-CoA; Eicosatetraenoyl-CoA; Glycerol 3-phosphate; Gondoyl-CoA; Hydrogen Ion; LPA(20:0/0:0); NAD; NADH; PA(20:0/20:4(8Z,11Z,14Z,17Z)); Phosphate; TG(20:0/20:4(8Z,11Z,14Z,17Z)/20:1(11Z)); Water

References
PMID 18238778, PMID 21873652, PMID 16214399, PMID 8944226, PMID 24549054, PMID 7772607, PMID 14702039, PMID 17974005